Fatty acid activation (endoplasmic reticular) in Homo sapiens
Subsystem of humanGEM (SysBioChalmers/EnzymeConstrained_humanModels), a genome-scale metabolic model of Homo sapiens. It holds 55 reactions and 11 genes.

1. Long-Chain-Fatty-Acid Coenzyme A Ligase, EC 6.2.1.3
   AMP + lauroyl-CoA + PPi <=> ATP + CoA + lauric acid  (endoplasmic reticulum)
   Genes: ACSL4 or ACSBG1 or ACSL3 or ACSBG2 or SLC27A2 or ACSL1 or ACSL6 or ACSL5 or MEIKIN

2. Long-Chain-Fatty-Acid Coenzyme A Ligase, EC 6.2.1.3
   AMP + PPi + tridecanoyl-CoA <=> ATP + CoA + tridecylic acid  (endoplasmic reticulum)
   Genes: ACSL4 or ACSBG1 or ACSL3 or ACSBG2 or SLC27A2 or ACSL1 or ACSL6 or ACSL5 or MEIKIN

3. Long-Chain-Fatty-Acid Coenzyme A Ligase, EC 6.2.1.3
   AMP + myristoyl-CoA + PPi <=> ATP + CoA + myristic acid  (endoplasmic reticulum)
   Genes: ACSL4 or ACSBG1 or ACSL3 or ACSBG2 or SLC27A2 or ACSL1 or ACSL6 or ACSL5 or MEIKIN

4. Long-Chain-Fatty-Acid Coenzyme A Ligase, EC 6.2.1.3
   5-tetradecenoyl-CoA + AMP + PPi <=> ATP + CoA + physeteric acid  (endoplasmic reticulum)
   Genes: ACSL4 or ACSBG1 or ACSL3 or ACSBG2 or SLC27A2 or ACSL1 or ACSL6 or ACSL5 or MEIKIN

5. Long-Chain-Fatty-Acid Coenzyme A Ligase, EC 6.2.1.3
   (9E)-tetradecenoic acid + ATP + CoA <=> (9E)-tetradecenoyl-CoA + AMP + PPi  (endoplasmic reticulum)
   Genes: ACSL4 or ACSBG1 or ACSL3 or ACSBG2 or SLC27A2 or ACSL1 or ACSL6 or ACSL5 or MEIKIN

6. Long-Chain-Fatty-Acid Coenzyme A Ligase, EC 6.2.1.3
   (7Z)-tetradecenoic acid + ATP + CoA <=> (7Z)-tetradecenoyl-CoA + AMP + PPi  (endoplasmic reticulum)
   Genes: ACSL4 or ACSBG1 or ACSL3 or ACSBG2 or SLC27A2 or ACSL1 or ACSL6 or ACSL5 or MEIKIN

7. Long-Chain-Fatty-Acid Coenzyme A Ligase, EC 6.2.1.3
   AMP + pentadecanoyl-CoA + PPi <=> ATP + CoA + pentadecylic acid  (endoplasmic reticulum)
   Genes: ACSL4 or ACSBG1 or ACSL3 or ACSBG2 or SLC27A2 or ACSL1 or ACSL6 or ACSL5 or MEIKIN

8. HMR_2949, EC 6.2.1.3
   AMP + palmitoyl-CoA + PPi <=> ATP + CoA + palmitate  (endoplasmic reticulum)
   Genes: ACSL4 or ACSBG1 or ACSL3 or ACSBG2 or SLC27A2 or ACSL1 or ACSL6 or ACSL5 or MEIKIN
   Evidence: PMID 8584017, 10548543, 17379924, 17681178

9. Long-Chain-Fatty-Acid Coenzyme A Ligase, EC 6.2.1.3
   7-hexadecenoyl-CoA + AMP + PPi <=> 7-palmitoleic acid + ATP + CoA  (endoplasmic reticulum)
   Genes: ACSL4 or ACSBG1 or ACSL3 or ACSBG2 or SLC27A2 or ACSL1 or ACSL6 or ACSL5 or MEIKIN

10. HMR_2952, EC 6.2.1.3
   AMP + palmitoleoyl-CoA + PPi <=> ATP + CoA + palmitolate  (endoplasmic reticulum)
   Genes: ACSL4 or ACSBG1 or ACSL3 or ACSBG2 or SLC27A2 or ACSL1 or ACSL6 or ACSL5 or MEIKIN
   Evidence: PMID 8584017, 9784915, 10479480

11. Long-Chain-Fatty-Acid Coenzyme A Ligase, EC 6.2.1.3
   AMP + heptadecanoyl-CoA + PPi <=> ATP + CoA + margaric acid  (endoplasmic reticulum)
   Genes: ACSL4 or ACSBG1 or ACSL3 or ACSBG2 or SLC27A2 or ACSL1 or ACSL6 or ACSL5 or MEIKIN

12. Long-Chain-Fatty-Acid Coenzyme A Ligase, EC 6.2.1.3
   (10Z)-heptadecenoic acid + ATP + CoA <=> (10Z)-heptadecenoyl-CoA + AMP + PPi  (endoplasmic reticulum)
   Genes: ACSL4 or ACSBG1 or ACSL3 or ACSBG2 or SLC27A2 or ACSL1 or ACSL6 or ACSL5 or MEIKIN

13. Long-Chain-Fatty-Acid Coenzyme A Ligase, EC 6.2.1.3
   9-heptadecenoyl-CoA + AMP + PPi <=> 9-heptadecylenic acid + ATP + CoA  (endoplasmic reticulum)
   Genes: ACSL4 or ACSBG1 or ACSL3 or ACSBG2 or SLC27A2 or ACSL1 or ACSL6 or ACSL5 or MEIKIN

14. Long-Chain-Fatty-Acid Coenzyme A Ligase, EC 6.2.1.3
   AMP + PPi + stearoyl-CoA <=> ATP + CoA + stearate  (endoplasmic reticulum)
   Genes: ACSL4 or ACSBG1 or ACOT2 or ACSL3 or ACSBG2 or SLC27A2 or ACSL1 or ACSL6 or ACOT4 or ACSL5 or MEIKIN
   Evidence: PMID 8584017

15. HMR_2959, EC 6.2.1.3
   ATP + CoA + oleate => AMP + oleoyl-CoA + PPi  (endoplasmic reticulum)
   Genes: ACSL4 or ACSBG1 or ACSL3 or ACSBG2 or SLC27A2 or ACSL1 or ACSL6 or ACSL5 or MEIKIN
   Evidence: PMID 8584017

16. Long-Chain-Fatty-Acid Coenzyme A Ligase, EC 6.2.1.3
   (9E)-octadecenoyl-CoA + AMP + PPi <=> ATP + CoA + elaidate  (endoplasmic reticulum)
   Genes: ACSL4 or ACSBG1 or ACSL3 or ACSBG2 or SLC27A2 or ACSL1 or ACSL6 or ACSL5 or MEIKIN

17. Long-Chain-Fatty-Acid Coenzyme A Ligase, EC 6.2.1.3
   (13Z)-octadecenoic acid + ATP + CoA <=> (13Z)-octadecenoyl-CoA + AMP + PPi  (endoplasmic reticulum)
   Genes: ACSL4 or ACSBG1 or ACSL3 or ACSBG2 or SLC27A2 or ACSL1 or ACSL6 or ACSL5 or MEIKIN

18. Long-Chain-Fatty-Acid Coenzyme A Ligase, EC 6.2.1.3
   AMP + cis-vaccenoyl-CoA + PPi <=> ATP + cis-vaccenic acid + CoA  (endoplasmic reticulum)
   Genes: ACSL4 or ACSBG1 or ACSL3 or ACSBG2 or SLC27A2 or ACSL1 or ACSL6 or ACSL5 or MEIKIN

19. Long-Chain-Fatty-Acid Coenzyme A Ligase, EC 6.2.1.3
   (6Z,9Z)-octadecadienoic acid + ATP + CoA <=> (6Z,9Z)-octadecadienoyl-CoA + AMP + PPi  (endoplasmic reticulum)
   Genes: ACSL4 or ACSBG1 or ACSL3 or ACSBG2 or SLC27A2 or ACSL1 or ACSL6 or ACSL5 or MEIKIN

20. Long-Chain-Fatty-Acid Coenzyme A Ligase, EC 6.2.1.3
   AMP + nonadecanoyl-CoA + PPi <=> ATP + CoA + nonadecylic acid  (endoplasmic reticulum)
   Genes: ACSL4 or ACSBG1 or ACSL3 or ACSBG2 or SLC27A2 or ACSL1 or ACSL6 or ACSL5 or MEIKIN

21. Long-Chain-Fatty-Acid Coenzyme A Ligase, EC 6.2.1.3
   AMP + eicosanoyl-CoA + PPi <=> ATP + CoA + eicosanoate  (endoplasmic reticulum)
   Genes: ACSL4 or ACSBG1 or ACSL3 or ACSBG2 or SLC27A2 or ACSL1 or ACSL6 or ACSL5 or MEIKIN

22. Long-Chain-Fatty-Acid Coenzyme A Ligase, EC 6.2.1.3
   (11Z)-eicosenoyl-CoA + AMP + PPi <=> ATP + cis-gondoic acid + CoA  (endoplasmic reticulum)
   Genes: ACSL4 or ACSBG1 or ACSL3 or ACSBG2 or SLC27A2 or ACSL1 or ACSL6 or ACSL5 or MEIKIN

23. Long-Chain-Fatty-Acid Coenzyme A Ligase, EC 6.2.1.3
   (13Z)-eicosenoic acid + ATP + CoA <=> (13Z)-eicosenoyl-CoA + AMP + PPi  (endoplasmic reticulum)
   Genes: ACSL4 or ACSBG1 or ACSL3 or ACSBG2 or SLC27A2 or ACSL1 or ACSL6 or ACSL5 or MEIKIN

24. Long-Chain-Fatty-Acid Coenzyme A Ligase, EC 6.2.1.3
   9-eicosenoic acid + ATP + CoA <=> 9-eicosenoyl-CoA + AMP + PPi  (endoplasmic reticulum)
   Genes: ACSL4 or ACSBG1 or ACSL3 or ACSBG2 or SLC27A2 or ACSL1 or ACSL6 or ACSL5 or MEIKIN

25. Long-Chain-Fatty-Acid Coenzyme A Ligase, EC 6.2.1.3
   (8Z,11Z)-eicosadienoyl-CoA + AMP + PPi <=> 8,11-eicosadienoic acid + ATP + CoA  (endoplasmic reticulum)
   Genes: ACSL4 or ACSBG1 or ACSL3 or ACSBG2 or SLC27A2 or ACSL1 or ACSL6 or ACSL5 or MEIKIN

26. Long-Chain-Fatty-Acid Coenzyme A Ligase, EC 6.2.1.3
   (5Z,8Z,11Z)-eicosatrienoyl-CoA + AMP + H+ + PPi <=> ATP + CoA + mead acid  (endoplasmic reticulum)
   Genes: ACSL4 or ACSBG1 or ACSL3 or ACSBG2 or SLC27A2 or ACSL1 or ACSL6 or ACSL5 or MEIKIN

27. Long-Chain-Fatty-Acid Coenzyme A Ligase, EC 6.2.1.3
   AMP + heneicosanoyl-CoA + PPi <=> ATP + CoA + henicosanoic acid  (endoplasmic reticulum)
   Genes: ACSL4 or ACSBG1 or ACSL3 or ACSBG2 or SLC27A2 or ACSL1 or ACSL6 or ACSL5 or MEIKIN

28. Long-Chain-Fatty-Acid Coenzyme A Ligase, EC 6.2.1.3
   AMP + docosanoyl-CoA + PPi <=> ATP + behenic acid + CoA  (endoplasmic reticulum)
   Genes: ACSL4 or ACSBG1 or ACSL3 or ACSBG2 or SLC27A2 or ACSL1 or ACSL6 or ACSL5 or MEIKIN

29. Long-Chain-Fatty-Acid Coenzyme A Ligase, EC 6.2.1.3
   (13Z)-docosenoyl-CoA + AMP + PPi <=> ATP + cis-erucic acid + CoA  (endoplasmic reticulum)
   Genes: ACSL4 or ACSBG1 or ACSL3 or ACSBG2 or SLC27A2 or ACSL1 or ACSL6 or ACSL5 or MEIKIN

30. Long-Chain-Fatty-Acid Coenzyme A Ligase, EC 6.2.1.3
   (11Z)-docosenoyl-CoA + AMP + PPi <=> ATP + cis-cetoleic acid + CoA  (endoplasmic reticulum)
   Genes: ACSL4 or ACSBG1 or ACSL3 or ACSBG2 or SLC27A2 or ACSL1 or ACSL6 or ACSL5 or MEIKIN

31. Long-Chain-Fatty-Acid Coenzyme A Ligase, EC 6.2.1.3
   AMP + PPi + tricosanoyl-CoA <=> ATP + CoA + tricosanoic acid  (endoplasmic reticulum)
   Genes: ACSL4 or ACSBG1 or ACSL3 or ACSBG2 or SLC27A2 or ACSL1 or ACSL6 or ACSL5 or MEIKIN

32. Long-Chain-Fatty-Acid Coenzyme A Ligase, EC 6.2.1.3
   AMP + PPi + tetracosanoyl-CoA <=> ATP + CoA + lignocerate  (endoplasmic reticulum)
   Genes: ACSL4 or ACSBG1 or ACSL3 or ACSBG2 or SLC27A2 or ACSL1 or ACSL6 or ACSL5 or MEIKIN

33. Long-Chain-Fatty-Acid Coenzyme A Ligase, EC 6.2.1.3
   (15Z)-tetracosenoyl-CoA + AMP + PPi <=> ATP + CoA + nervonic acid  (endoplasmic reticulum)
   Genes: ACSL4 or ACSBG1 or ACSL3 or ACSBG2 or SLC27A2 or ACSL1 or ACSL6 or ACSL5 or MEIKIN

34. Long-Chain-Fatty-Acid Coenzyme A Ligase, EC 6.2.1.3
   AMP + hexacosanoyl-CoA + PPi <=> ATP + cerotic acid + CoA  (endoplasmic reticulum)
   Genes: ACSL4 or ACSBG1 or ACSL3 or ACSBG2 or SLC27A2 or ACSL1 or ACSL6 or ACSL5 or MEIKIN

35. Long-Chain-Fatty-Acid Coenzyme A Ligase, EC 6.2.1.3
   AMP + hexacosenoyl-CoA + PPi <=> ATP + CoA + ximenic acid  (endoplasmic reticulum)
   Genes: ACSL4 or ACSBG1 or ACSL3 or ACSBG2 or SLC27A2 or ACSL1 or ACSL6 or ACSL5 or MEIKIN

36. HMR_2981, EC 6.2.1.3
   AMP + linolenoyl-CoA + PPi <=> ATP + CoA + linolenate  (endoplasmic reticulum)
   Genes: ACSL4 or ACSBG1 or ACSL3 or ACSBG2 or SLC27A2 or ACSL1 or ACSL6 or ACSL5 or MEIKIN

37. Long-Chain-Fatty-Acid Coenzyme A Ligase, EC 6.2.1.3
   (6Z,9Z,12Z,15Z)-octadecatetraenoyl-CoA + AMP + PPi <=> ATP + CoA + stearidonic acid  (endoplasmic reticulum)
   Genes: ACSL4 or ACSBG1 or ACSL3 or ACSBG2 or SLC27A2 or ACSL1 or ACSL6 or ACSL5 or MEIKIN

38. Long-Chain-Fatty-Acid Coenzyme A Ligase, EC 6.2.1.3
   (8Z,11Z,14Z,17Z)-eicosatetraenoyl-CoA + AMP + PPi <=> ATP + CoA + omega-3-arachidonic acid  (endoplasmic reticulum)
   Genes: ACSL4 or ACSBG1 or ACSL3 or ACSBG2 or SLC27A2 or ACSL1 or ACSL6 or ACSL5 or MEIKIN

39. HMR_2984, EC 6.2.1.3
   (5Z,8Z,11Z,14Z,17Z)-eicosapentaenoyl-CoA + AMP + PPi <=> ATP + CoA + EPA  (endoplasmic reticulum)
   Genes: ACSL4 or ACSBG1 or ACSL3 or ACSBG2 or SLC27A2 or ACSL1 or ACSL6 or ACSL5 or MEIKIN
   Evidence: PMID 10479480, 9784915

40. Long-Chain-Fatty-Acid Coenzyme A Ligase, EC 6.2.1.3
   (7Z,10Z,13Z,16Z,19Z)-docosapentaenoyl-CoA + AMP + PPi <=> ATP + CoA + DPA  (endoplasmic reticulum)
   Genes: ACSL4 or ACSBG1 or ACSL3 or ACSBG2 or SLC27A2 or ACSL1 or ACSL6 or ACSL5 or MEIKIN

41. Long-Chain-Fatty-Acid Coenzyme A Ligase, EC 6.2.1.3
   (9Z,12Z,15Z,18Z,21Z)-TPA + ATP + CoA <=> (9Z,12Z,15Z,18Z,21Z)-tetracosapentaenoyl-CoA + AMP + PPi  (endoplasmic reticulum)
   Genes: ACSL4 or ACSBG1 or ACSL3 or ACSBG2 or SLC27A2 or ACSL1 or ACSL6 or ACSL5 or MEIKIN

42. HMR_2987, EC 6.2.1.3
   (6Z,9Z,12Z,15Z,18Z,21Z)-THA + ATP + CoA <=> (6Z,9Z,12Z,15Z,18Z,21Z)-tetracosahexaenoyl-CoA + AMP + PPi  (endoplasmic reticulum)
   Genes: ACSL4 or ACSBG1 or ACSL3 or ACSBG2 or SLC27A2 or ACSL1 or ACSL6 or ACSL5 or MEIKIN
   Evidence: PMID 9784915

43. Long-Chain-Fatty-Acid Coenzyme A Ligase, EC 6.2.1.3
   (4Z,7Z,10Z,13Z,16Z,19Z)-docosahexaenoyl-CoA + AMP + PPi <=> ATP + CoA + DHA  (endoplasmic reticulum)
   Genes: ACSL4 or ACSBG1 or ACSL3 or ACSBG2 or SLC27A2 or ACSL1 or ACSL6 or ACSL5 or MEIKIN

44. Long-Chain-Fatty-Acid Coenzyme A Ligase, EC 6.2.1.3
   (11Z,14Z,17Z)-eicosatrienoic acid + ATP + CoA <=> (11Z,14Z,17Z)-eicosatrienoyl-CoA + AMP + PPi  (endoplasmic reticulum)
   Genes: ACSL4 or ACSBG1 or ACSL3 or ACSBG2 or SLC27A2 or ACSL1 or ACSL6 or ACSL5 or MEIKIN

45. Long-Chain-Fatty-Acid Coenzyme A Ligase, EC 6.2.1.3
   13,16,19-docosatrienoic acid + ATP + CoA <=> 13,16,19-docosatrienoyl-CoA + AMP + PPi  (endoplasmic reticulum)
   Genes: ACSL4 or ACSBG1 or ACSL3 or ACSBG2 or SLC27A2 or ACSL1 or ACSL6 or ACSL5 or MEIKIN

46. HMR_2991, EC 6.2.1.3
   AMP + linoleoyl-CoA + PPi <=> ATP + CoA + linoleate  (endoplasmic reticulum)
   Genes: ACSL4 or ACSBG1 or ACSL3 or ACSBG2 or SLC27A2 or ACSL1 or ACSL6 or ACSL5 or MEIKIN
   Evidence: PMID 8584017

47. HMR_2992, EC 6.2.1.3
   AMP + gamma-linolenoyl-CoA + PPi <=> ATP + CoA + gamma-linolenate  (endoplasmic reticulum)
   Genes: ACSL4 or ACSBG1 or ACSL3 or ACSBG2 or SLC27A2 or ACSL1 or ACSL6 or ACSL5 or MEIKIN
   Evidence: PMID 8584017

48. Long-Chain-Fatty-Acid Coenzyme A Ligase, EC 6.2.1.3
   AMP + dihomo-gamma-linolenoyl-CoA + PPi <=> ATP + CoA + dihomo-gamma-linolenate  (endoplasmic reticulum)
   Genes: ACSL4 or ACSBG1 or ACSL3 or ACSBG2 or SLC27A2 or ACSL1 or ACSL6 or ACSL5 or MEIKIN

49. HMR_2996, EC 6.2.1.3
   AMP + arachidonyl-CoA + PPi <=> arachidonate + ATP + CoA  (endoplasmic reticulum)
   Genes: ACSL4 or ACSBG1 or ACSL3 or ACSBG2 or SLC27A2 or ACSL1 or ACSL6 or ACSL5 or MEIKIN
   Evidence: PMID 8584017, 12525535, 11889465

50. Long-Chain-Fatty-Acid Coenzyme A Ligase, EC 6.2.1.3
   (7Z,10Z,13Z,16Z)-docosatetraenoyl-CoA + AMP + PPi <=> adrenic acid + ATP + CoA  (endoplasmic reticulum)
   Genes: ACSL4 or ACSBG1 or ACSL3 or ACSBG2 or SLC27A2 or ACSL1 or ACSL6 or ACSL5 or MEIKIN

51. Long-Chain-Fatty-Acid Coenzyme A Ligase, EC 6.2.1.3
   (9Z,12Z,15Z,18Z)-TTA + ATP + CoA <=> (9Z,12Z,15Z,18Z)-tetracosatetraenoyl-CoA + AMP + PPi  (endoplasmic reticulum)
   Genes: ACSL4 or ACSBG1 or ACSL3 or ACSBG2 or SLC27A2 or ACSL1 or ACSL6 or ACSL5 or MEIKIN

52. HMR_3000, EC 6.2.1.3
   (6Z,9Z,12Z,15Z,18Z)-TPA + ATP + CoA <=> (6Z,9Z,12Z,15Z,18Z)-tetracosapentaenoyl-CoA + AMP + PPi  (endoplasmic reticulum)
   Genes: ACSL4 or ACSBG1 or ACSL3 or ACSBG2 or SLC27A2 or ACSL1 or ACSL6 or ACSL5 or MEIKIN
   Evidence: PMID 10479480, 9784915

53. Long-Chain-Fatty-Acid Coenzyme A Ligase, EC 6.2.1.3
   (4Z,7Z,10Z,13Z,16Z)-DPA + ATP + CoA <=> (4Z,7Z,10Z,13Z,16Z)-docosapentaenoyl-CoA + AMP + PPi  (endoplasmic reticulum)
   Genes: ACSL4 or ACSBG1 or ACSL3 or ACSBG2 or SLC27A2 or ACSL1 or ACSL6 or ACSL5 or MEIKIN

54. Long-Chain-Fatty-Acid Coenzyme A Ligase, EC 6.2.1.3
   (11Z,14Z)-eicosadienoic acid + ATP + CoA <=> (11Z,14Z)-eicosadienoyl-CoA + AMP + PPi  (endoplasmic reticulum)
   Genes: ACSL4 or ACSBG1 or ACSL3 or ACSBG2 or SLC27A2 or ACSL1 or ACSL6 or ACSL5 or MEIKIN

55. Long-Chain-Fatty-Acid Coenzyme A Ligase, EC 6.2.1.3
   (13Z,16Z)-docosadienoic acid + ATP + CoA <=> (13Z,16Z)-docosadienoyl-CoA + AMP + PPi  (endoplasmic reticulum)
   Genes: ACSL4 or ACSBG1 or ACSL3 or ACSBG2 or SLC27A2 or ACSL1 or ACSL6 or ACSL5 or MEIKIN